AGORA2 Staphylococcus aureus M1277: Arginine and proline metabolism
Organism: Staphylococcus aureus M1277
24 reactions and 25 genes.

1. 5-deoxyadenosine nuclosidase (5DOAN)
   5-Deoxyadenosine + H2O → 5-deoxyribose + Adenine  (cytosol)

2. acetylornithine transaminase (ACOTA), EC 2.6.1.11
   N(2)-acetyl-L-ornithine + 2-Oxoglutarate ⇌ 2-acetamido-5-oxopentanoate + L-glutamate  (cytosol)
   Genes: 1158483.3.2349_7.peg
   MetaNetX MNXR30610

3. ornithine transacetylase (ORNTAC), EC 2.3.1.35
   N(2)-acetyl-L-ornithine + L-glutamate ⇌ N-acetyl-L-glutamate(2-) + Ornithine  (cytosol)
   Genes: 1158483.3.1496_17.peg
   MetaNetX MNXR32051

4. acetylglutamate kinase (ACGK), EC 2.7.2.8
   N-acetyl-L-glutamate(2-) + ATP → N-acetyl-L-gamma-glutamyl phosphate(3-) + ADP  (cytosol)
   Genes: 1158483.3.2348_19_1.peg
   MetaNetX MNXR382

5. ornithine transaminase (ORNTA), EC 2.6.1.13
   2-Oxoglutarate + Ornithine → L-Glutamate 5-semialdehyde + L-glutamate  (cytosol)
   Genes: U7K_RS15860
   MetaNetX MNXR32050

6. Adenosylmethionine Decarboxylase (ADMDC), EC 4.1.1.50
   S-Adenosyl-L-methionine + H+ → S-Adenosylmethioninamine + CO2  (cytosol)
   Rhea 15984; KEGG R00178; MetaNetX MNXR95455

7. allophanate hydrolase (ALPHNH), EC 3.5.1.54
   Allophanate + H2O + 3 H+ → 2 CO2 + 2 Ammonium  (cytosol)
   Genes: (U7K_RS09335 or U7K_RS05050) and (U7K_RS05055 or U7K_RS09330)
   MetaNetX MNXR81667

8. amidase (AMID), EC 3.5.1.4
   4-Guanidinobutanamide + H2O → 4-Guanidinobutanoate + Ammonium  (cytosol)
   Genes: U7K_RS11645
   MetaNetX MNXR81677

9. amidase (AMID2), EC 3.5.1.4
   H2O + 2-Phenylacetamide → Ammonium + phenylacetate  (cytosol)
   Genes: U7K_RS11645
   MetaNetX MNXR81678

10. amidase (AMID4), EC 3.5.1.4
   Acetamide + H2O → Acetate + Ammonium  (cytosol)
   Genes: U7K_RS11645
   MetaNetX MNXR81680

11. amidase (AMID5), EC 3.5.1.4
   Acrylamide + H2O → acrylate + Ammonium  (cytosol)
   Genes: U7K_RS11645
   MetaNetX MNXR81681

12. Arginine deiminase (ARGDA), EC 3.5.3.6
   L-arginine + H2O → L-citrulline + Ammonium  (cytosol)
   Genes: U7K_RS14625
   MetaNetX MNXR81722

13. arginine decarboxylase (ARGDC), EC 4.1.1.19
   L-arginine + H+ → agmatinium(2+) + CO2  (cytosol)
   Genes: U7K_RS17175
   MetaNetX MNXR778

14. agmatinase (AGMT), EC 3.5.3.11
   agmatinium(2+) + H2O → Putrescine + Urea  (cytosol)
   MetaNetX MNXR558

15. urease (UREA), EC 3.5.1.5
   H2O + 2 H+ + Urea → CO2 + 2 Ammonium  (cytosol)
   Genes: (U7K_RS12925 and U7K_RS12920 and U7K_RS12915) or (U7K_RS12940 and U7K_RS12930 and U7K_RS12935 and U7K_RS12945)
   MetaNetX MNXR84402

16. Carbamate kinase (CBMKr), EC 2.7.2.2
   ATP + CO2 + Ammonium ⇌ ADP + Carbamoyl phosphate + 2 H+  (cytosol)
   Genes: U7K_RS07160 or U7K_RS14610
   MetaNetX MNXR81878

17. L-Erythro-4-Hydroxyglutamate:2-Oxoglutarate Aminotransferase (EHGLAT), EC 2.6.1.1
   2-Oxoglutarate + erythro-4-hydroxy-L-glutamate(1-) → 4-hydroxy-2-oxoglutarate(2-) + L-glutamate  (cytosol)
   Genes: U7K_RS11285
   MetaNetX MNXR33771

18. methylthioadenosine nucleosidase (MTAN), EC 3.2.2.16
   5-Methylthioadenosine + H2O → 5-Methylthio-D-ribose + Adenine  (cytosol)
   Genes: U7K_RS09280 and U7K_RS09280
   MetaNetX MNXR3638

19. Nitric Oxide Synthase (Intermediate Forming) (NOS1), EC 1.14.13.39
   L-arginine + H+ + NADPH + O2 → H2O + NADP+ + N-(omega)-Hydroxyarginine  (cytosol)
   Genes: U7K_RS11180
   MetaNetX MNXR102006

20. N-(omega)-Hydroxyarginine,NADPH:oxygen oxidoreductase (nitric-oxide-forming) (NWHARGOX), EC 1.14.13.165
   NADPH + 2 N-(omega)-Hydroxyarginine + 2 O2 → 2 L-citrulline + 2 H2O + H+ + NADP+ + 2 Nitric oxide  (cytosol)
   Genes: U7K_RS11180
   MetaNetX MNXR79457

21. L-ProlineNADP+ 5-oxidoreductase (P5CRyr), EC 1.5.1.2
   NADP+ + L-proline ⇌ 1-Pyrroline-5-carboxylate + 2 H+ + NADPH  (cytosol)
   Genes: U7K_RS08815
   MetaNetX MNXR7299

22. L-ProlineNAD+ 5-Oxidoreductase (PRO1x), EC 1.5.1.2, 1.5.99.8
   NAD+ + L-proline → 1-Pyrroline-5-carboxylate + 2 H+ + NADH  (cytosol)
   Genes: U7K_RS08815
   Rhea 14108; KEGG R01248; MetaNetX MNXR102303

23. Proline Dehydrogenase (PROD2), EC 1.5.-.-, 1.5.99.8
   FAD + L-proline → 1-Pyrroline-5-carboxylate + FADH2 + H+  (cytosol)
   Genes: U7K_RS10080
   KEGG R10507; MetaNetX MNXR103187

24. Proline dehydrogenase (trans-4-Hydroxy-L-proline) (PROD3), EC 1.5.99.8
   trans-4-hydroxy-L-proline + FAD ⇌ L-1-Pyrroline-3-hydroxy-5-carboxylate + FADH2 + H+  (cytosol)
   Genes: U7K_RS10080
   MetaNetX MNXR85051

Genes: 1158483.3.2348_19_1.peg, 1158483.3.2349_7.peg, U7K_RS09335, U7K_RS05050, U7K_RS05055, U7K_RS09330, U7K_RS11645, U7K_RS14625, U7K_RS17175, U7K_RS07160, U7K_RS14610, U7K_RS11285, U7K_RS09280, U7K_RS11180, U7K_RS15860, 1158483.3.1496_17.peg, U7K_RS08815, U7K_RS10080, U7K_RS12925, U7K_RS12920, U7K_RS12915, U7K_RS12940, U7K_RS12930, U7K_RS12935, U7K_RS12945